Transport in an organism or community that the file does not name
Subsystem of gimme_output (diCenzo-GC/Tn-Core), a genome-scale metabolic model of an organism or community that the file does not name. It holds 78 reactions and 213 genes.
The model file names no subsystems; reactions are grouped by the subsystem or pathway that their identifiers have in BiGG, VMH, KEGG or MetaCyc, so a group may be only a fragment of its pathway.

1. magnesium transport in/out via permease (no H+) (rxn05616_c0), EC 1.A.35.-.-
   Mg [cytosol] <=> Mg [extracellular space]
   Genes: (smc00874 or smc00399) or smc01261
   Note: PROTEIN_ASSOCIATION:((corA2 or corA1) or smc01261);PROTEIN_CLASS:TC-1.A.35

2. NAD(P) transhydrogenase (rxn10125_c0), EC 1.6.1.1
   NADH [cytosol] + NADP [cytosol] + 2 H+ [extracellular space] => 2 H+ [cytosol] + NAD [cytosol] + NADPH [cytosol]
   Genes: (smc03938 and (smc03950 or smc03939)) or smc00300
   Note: PROTEIN_ASSOCIATION:((pntB and (pntAa or pntAb)) or smc00300);PROTEIN_CLASS:1.6.1.1 Closed in the default model.

3. choline transport via proton symport (rxn09692_c0)
   H+ [extracellular space] + Choline [extracellular space] => H+ [cytosol] + Choline [cytosol]
   Genes: smb20333
   Note: PROTEIN_ASSOCIATION:smb20333 Closed in the default model.

4. Orthophosphate-ABC transport (rxn05145_c0), EC 3.6.3.27, 3.A.1.7.-, 7.3.2.1
   ATP [cytosol] + H2O [cytosol] + Phosphate [extracellular space] <=> H+ [cytosol] + ADP [cytosol] + 2 Phosphate [cytosol]
   Genes: smc02142 and (smc02144 or smc02145) and smc02143 and smc02146
   Note: PROTEIN_ASSOCIATION:(pstB and (pstC or smc02145) and pstA and smc02146);PROTEIN_CLASS:TC-3.A.1.7

5. cytochrome oxidase bd (menaquinol-8: 2 protons) (rxn10806_c0)
   2 H+ [cytosol] + 0.5 O2 [cytosol] + Menaquinol 8 [cytosol] => H2O [cytosol] + Menaquinone 8 [cytosol] + 2 H+ [extracellular space]
   Genes: smb22024 or smb21487 or smb21489 or smb21488 or smc00188 or smc02463 or smc00187
   Note: PROTEIN_ASSOCIATION:(cyoD or cyoA or cyoC or cyoB or fbcB or sdhC or fbcF)

6. Sulfate-ABC transport (rxn05153_c0), EC 3.6.3.25
   ATP [cytosol] + H2O [cytosol] + Sulfate [extracellular space] => H+ [cytosol] + ADP [cytosol] + Phosphate [cytosol] + Sulfate [cytosol]
   Genes: smb21132 and (smb21130 or sma2067) and (sma2069 or smb21133) and smb21131
   Note: PROTEIN_ASSOCIATION:(smb21132 and (smb21130 or cysA1) and (cysP1 or smb21133) and smb21131) Closed in the default model.

7. sulfate transport in via proton symport (rxn05651_c0), EC 2.A.53.-.-
   H+ [extracellular space] + Sulfate [extracellular space] <=> H+ [cytosol] + Sulfate [cytosol]
   Genes: smc00476 or smb20070
   Note: PROTEIN_ASSOCIATION:(smc00476 or smb20070);PROTEIN_CLASS:TC-2.A.53

8. NADH dehydrogenase (ubiquinone-8 & 3.5 protons) (rxn10122_c0), EC 1.6.5.3
   4.5 H+ [cytosol] + NADH [cytosol] + Ubiquinone-8 [cytosol] <=> NAD [cytosol] + 3.5 H+ [extracellular space] + Ubiquinol-8 [cytosol]
   Genes: (smc01924 or sma1544) and (smc01925 or sma1538 or sma1541) and (smc01923 or sma1545) and (sma1535 or smc01927) and (smc01917 or sma1526 or smc01919) and (sma1516 or smc01921) and (smc01913 or sma1532) and (smc01922 or sma1519) and (sma1536 or smc01926) and (sma1525 or smc01918) and (smc01920 or sma1523) and (smc01914 or sma1531) and (sma1533 or smc01912) and (smc01915 or sma1529)
   Note: PROTEIN_ASSOCIATION:((nuoK1 or nuoK2) and (nuoL or sma1538 or sma1541) and (nuoJ or nuoJ2) and (nuoN2 or nuoN) and (nuoE1 or nuoE2 or smc01919) and (nuoH2 or nuoH) and (nuoB1 or nuoB2) and (nuoI or nuoI2) and (nuoM2 or nuoM) and (nuoF2 or nuoF1) and (nuoG1 or nuoG2) and (nuoC1 or nuoC2) and (nuoA2 or nuoA1) and (nuoD1 or nuoD2));PROTEIN_CLASS:1.6.5.3

9. fumarate transport inout via proton symport (2 H) (rxn05561_c0), EC 2.A.56.-.-
   2 H+ [extracellular space] + Fumarate [extracellular space] => 2 H+ [cytosol] + Fumarate [cytosol]
   Genes: smb20611
   Note: PROTEIN_ASSOCIATION:dctA;PROTEIN_CLASS:2.A.56 Closed in the default model.

10. EX_pro_L_e (rxn10945_c0)
   L-Proline [extracellular space] => L-Proline [cytosol]
   Genes: sma1328
   Note: PROTEIN_ASSOCIATION:sma1328 Closed in the default model.

11. potassium transport in via proton symport (periplasm) (rxn08769_c0), EC 2.A.37.-.-
   H+ [extracellular space] + K+ [extracellular space] => H+ [cytosol] + K+ [cytosol]
   Genes: (smc00937 and sma1691 and smc01046) or smc00873 or sma1798
   Note: PROTEIN_ASSOCIATION:((trkH and sma1691 and trkA) or kup1 or kup2);PROTEIN_CLASS:2.A.37 Closed in the default model.

12. formate dehydrogenase (quinone-8: 2 protons) (rxn10114_c0), EC 1.2.2.1
   3 H+ [cytosol] + Formate [cytosol] + Ubiquinone-8 [cytosol] => CO2 [cytosol] + 2 H+ [extracellular space] + Ubiquinol-8 [cytosol]
   Genes: sma0002 and sma0005 and sma0007 and sma0009
   Note: PROTEIN_ASSOCIATION:(FdoG and FdoH and FdoI and FdhE);PROTEIN_CLASS:1.2.2.1 Closed in the default model.

13. L-Methionine ABC transport (rxn05219_c0), EC 3.6.3.22
   ATP [cytosol] + H2O [cytosol] + L-Methionine [extracellular space] => H+ [cytosol] + ADP [cytosol] + L-Methionine [cytosol] + Phosphate [cytosol]
   Genes: smc03157 and smc03158 and smc03159
   Note: PROTEIN_ASSOCIATION:(MetQ and MetI and MetN) Closed in the default model.

14. L-methionine transport via diffusion (extracellular to periplasm) (rxn08920)
   L-Methionine [extracellular space] <=> L-Methionine [cytosol]
   Note: PROTEIN_ASSOCIATION:

15. Xanthine ion-coupled transport (rxn05202_c0), EC 2.A.40.-.-
   H+ [extracellular space] + XAN [extracellular space] => H+ [cytosol] + XAN [cytosol]
   Genes: smc02512 or smb20289 or smc02513
   Note: PROTEIN_ASSOCIATION:(smc02512 or smb20289 or smc02513);PROTEIN_CLASS:TC-2.A.40 Closed in the default model.

16. cytochrome oxidase bo3 (ubiquinol-8: 2.5 protons) (rxn10113_c0)
   2.5 H+ [cytosol] + 0.5 O2 [cytosol] + Ubiquinol-8 [cytosol] => H2O [cytosol] + 2.5 H+ [extracellular space] + Ubiquinone-8 [cytosol]
   Genes: smb21488 or smb22024 or unknown genes and smc00187 and smc00188 and unknown gene) or smb21487 or unknown genes and smc02463) or smb21489
   Note: PROTEIN_ASSOCIATION:(cyoB or cyoD or (Unknown and Unknown and Unknown and Unknown and Unknown and Unknown and Unknown and fbcF and fbcB and Unknown) or cyoA or (Unknown and Unknown and Unknown and Unknown and sdhC) or cyoC)

17. cytochrome-c oxidase (H+/e- = 2) (rxn10043_c0), EC 1.9.3.1
   6 H+ [cytosol] + 0.5 O2 [cytosol] + 2 Cytochrome c2+ [cytosol] => H2O [cytosol] + 4 H+ [extracellular space] + 2 Cytochrome c3+ [cytosol]
   Genes: (smb21370 or smc00013) and smc03941 and (smc00010 or smb21370) and (smc00009 or smb20174 or smb21368)
   Note: PROTEIN_ASSOCIATION:((smb21370 or ctaE) and smc03941 and (ctaD or smb21370) and (ctaC or smb20174 or smb21368));PROTEIN_CLASS:1.9.3.1, Closed in the default model.

18. L-Aspartate-ABC transport (rxn05152_c0), EC 3.6.3.21
   ATP [cytosol] + H2O [cytosol] + L-Aspartate [extracellular space] => H+ [cytosol] + ADP [cytosol] + Phosphate [cytosol] + L-Aspartate [cytosol]
   Genes: smc02121 and smc02119 and smc02118 and smc02120
   Note: PROTEIN_ASSOCIATION:(aapP and aapQ and aapJ and aapM) Closed in the default model.

19. Glucose dehydrogenase (ubiquinone-8 as acceptor) (rxn10116_c0)
   Ubiquinone-8 [cytosol] + D-Glucose [extracellular space] + H2O [extracellular space] => H+ [extracellular space] + Ubiquinol-8 [cytosol] + GLCN [extracellular space]
   Genes: smc00110
   Note: PROTEIN_ASSOCIATION:gcd Closed in the default model.

20. L-Proline-ABC transport (rxn05165_c0), EC 3.6.3.22
   ATP [cytosol] + H2O [cytosol] + L-Proline [extracellular space] => H+ [cytosol] + ADP [cytosol] + Phosphate [cytosol] + L-Proline [cytosol]
   Genes: (smc04439 or sma1466 or smb21146) or (sma1729 or smc04311 or smb21572 or smb20410)
   Note: PROTEIN_ASSOCIATION:((smc04439 or sma1466 or smb21146) or (proX or smc04311 or smb21572 or smb20410)) Closed in the default model.

21. PIt6 (rxn05312_c0), EC 2.A.20.-.-
   H+ [cytosol] + Phosphate [cytosol] => H+ [extracellular space] + Phosphate [extracellular space]
   Genes: smc00827 or smc02861
   Note: PROTEIN_ASSOCIATION:(smc00827 or pit);PROTEIN_CLASS:TC-2.A.20 Closed in the default model.

22. PIt8 (rxn05313_c0), EC 2.A.58.-.-
   Phosphate [extracellular space] + 3 Na+ [extracellular space] <=> Phosphate [cytosol] + 3 Na+ [cytosol]
   Genes: smb20153 or smc00233 or smb21536
   Note: PROTEIN_ASSOCIATION:(smb20153 or smc00233 or smb21536);PROTEIN_CLASS:TC-2.A.58

23. D-Glucose-ABC transport (rxn05147_c0), EC 7.5.2.-
   ATP [cytosol] + H2O [cytosol] + D-Glucose [extracellular space] => H+ [cytosol] + ADP [cytosol] + Phosphate [cytosol] + D-Glucose [cytosol]
   Genes: (smb20155 and smb20156 and smb20157 and smb20158) or (smc02471 and smc02472 and smc02473 and smc02474) or (smb20231 and smb20232 and smb20233 and smb20235)
   Note: PROTEIN_ASSOCIATION:((smb20155 and smb20156 and smb20157 and smb20158) or (smc02471 and smc02472 and smc02473 and smc02474) or (smb20231 and smb20232 and smb20233 and smb20235))

24. Ammonia transport via diffusion (rxn05466_c0)
   NH3 [extracellular space] <=> NH3 [cytosol]
   Genes: smc03807
   Note: PROTEIN_ASSOCIATION:amtB

25. Hypoxanthine ion-coupled transport (rxn05201_c0)
   H+ [extracellular space] + HYXN [extracellular space] => H+ [cytosol] + HYXN [cytosol]
   Genes: smb21281 or sma1717
   Note: PROTEIN_ASSOCIATION:(smb21281 or sma1717) Closed in the default model.

26. succinate transport via proton symport (2 H) (periplasm) (rxn09269_c0)
   2 H+ [extracellular space] + Succinate [extracellular space] => 2 H+ [cytosol] + Succinate [cytosol]
   Genes: smb20611
   Note: PROTEIN_ASSOCIATION:dctA;PROTEIN_CLASS:2.A.56 Closed in the default model.

27. Potassium ABC transporter (rxn10168_c0), EC 3.6.3.10, 3.6.3.12, 7.2.2.d
   ATP [cytosol] + H2O [cytosol] + K+ [extracellular space] => H+ [cytosol] + ADP [cytosol] + Phosphate [cytosol] + K+ [cytosol]
   Genes: sma2333 and sma2329 and sma2331
   Note: PROTEIN_ASSOCIATION:(kdpA and kdpC and kdpB) Closed in the default model.

28. iron (II) transport via ABC system (rxn05555_c0)
   ATP [cytosol] + H2O [cytosol] + Fe2+ [extracellular space] => H+ [cytosol] + ADP [cytosol] + Phosphate [cytosol] + Fe2+ [cytosol]
   Genes: unknown gene
   Note: PROTEIN_ASSOCIATION:Unknown

29. Biotin ABC transporter (rxn05223_c0)
   ATP [cytosol] + H2O [cytosol] + BIOT [extracellular space] => H+ [cytosol] + ADP [cytosol] + Phosphate [cytosol] + BIOT [cytosol]
   Genes: smc00964
   Note: PROTEIN_ASSOCIATION:smc00964

30. phosphate ABC transporter permease protein (rxn11268_c0)
   H+ [cytosol] + PPi [cytosol] => H+ [extracellular space] + PPi [extracellular space]
   Genes: smc00827 or smc02861
   Note: PROTEIN_ASSOCIATION:(smc00827 or pit) Closed in the default model.

31. Potassium uptake (rxn05206_c0), EC 1.A.1.-.-
   K+ [extracellular space] => K+ [cytosol]
   Genes: smb21251 or sma1582 or smc04176 or sma0630 or sma0937 or smc00028
   Note: PROTEIN_ASSOCIATION:(smb21251 or sma1582 or smc04176 or sma0630 or sma0937 or smc00028);PROTEIN_CLASS:1.A.1 Closed in the default model.

32. L-proline transport in via proton symport (rxn05638_c0)
   H+ [extracellular space] + L-Proline [extracellular space] => H+ [cytosol] + L-Proline [cytosol]
   Genes: sma1328
   Note: PROTEIN_ASSOCIATION:sma1328 Closed in the default model.

33. cadmium transport out via ABC system (rxn05516_c0), EC 3.6.3.3, 3.6.3.46, 3.A.3.-.-
   ATP [cytosol] + H2O [cytosol] + Cd2+ [cytosol] => H+ [cytosol] + ADP [cytosol] + Phosphate [cytosol] + Cd2+ [extracellular space]
   Genes: sma1163
   Note: PROTEIN_ASSOCIATION:sma1163;PROTEIN_CLASS:3.A.3 Closed in the default model.

34. cadminum transport out via antiport (rxn05517_c0)
   H+ [extracellular space] + K+ [extracellular space] + Cd2+ [cytosol] <=> H+ [cytosol] + K+ [cytosol] + Cd2+ [extracellular space]
   Genes: smc04167
   Note: PROTEIN_ASSOCIATION:smc04167

35. calcium transport in/out via proton antiporter (rxn05514_c0), EC 2.A.19.-.-
   H+ [extracellular space] + Ca2+ [cytosol] <=> H+ [cytosol] + Ca2+ [extracellular space]
   Genes: smc02224
   Note: PROTEIN_ASSOCIATION:chaA;PROTEIN_CLASS:TC-2.A.19

36. cytosine transport in via proton symport (rxn05527_c0)
   H+ [extracellular space] + Cytosine [extracellular space] => H+ [cytosol] + Cytosine [cytosol]
   Genes: smc00922
   Note: PROTEIN_ASSOCIATION:smc00922 Closed in the default model.

37. Thiamine transport in via proton symport (rxn09657_c0)
   H+ [extracellular space] + Thiamin [extracellular space] => H+ [cytosol] + Thiamin [cytosol]
   Genes: smc00922
   Note: PROTEIN_ASSOCIATION:smc00922 Closed in the default model.

38. nitrate transport in via proton symport (rxn05627_c0)
   H+ [extracellular space] + Nitrate [extracellular space] => H+ [cytosol] + Nitrate [cytosol]
   Genes: smb20436
   Note: PROTEIN_ASSOCIATION:smb20436 Closed in the default model.

39. Nitrate reductase (Menaquinol-8) (rxn10121_c0)
   2 H+ [cytosol] + Menaquinol 8 [cytosol] + Nitrate [cytosol] => H2O [cytosol] + Menaquinone 8 [cytosol] + 2 H+ [extracellular space] + Nitrite [cytosol]
   Genes: sma1236 or smb20984 or smb20986
   Note: PROTEIN_ASSOCIATION:(napA or nirB or narB) Closed in the default model.

40. Nitrate reductase (Ubiquinol-8) (rxn10120_c0), EC 1.7.99.4
   2 H+ [cytosol] + Ubiquinol-8 [cytosol] + Nitrate [cytosol] => H2O [cytosol] + 2 H+ [extracellular space] + Ubiquinone-8 [cytosol] + Nitrite [cytosol]
   Genes: sma1236 or unknown genes and (sma1232 or sma0657) and sma1233) or smb20986
   Note: PROTEIN_ASSOCIATION:(napA or (Unknown and Unknown and (napC or sma0657) and napB) or narB);PROTEIN_CLASS:1.7.99.4 Closed in the default model.

41. Proton sodium antiport (rxn05209_c0)
   H+ [cytosol] + Na+ [extracellular space] => H+ [extracellular space] + Na+ [cytosol]
   Genes: sma1913
   Note: PROTEIN_ASSOCIATION:sma1913 Closed in the default model.

42. glycine reversible transport via sodium symport (rxn10537_c0)
   Na+ [extracellular space] + Glycine [extracellular space] => Glycine [cytosol] + Na+ [cytosol]
   Genes: smc04263
   Note: PROTEIN_ASSOCIATION:smc04263 Closed in the default model.

43. Uracil ion-coupled transport (rxn05197_c0), EC 2.A.40.-.-
   H+ [extracellular space] + Uracil [extracellular space] => H+ [cytosol] + Uracil [cytosol]
   Genes: smc00922
   Note: PROTEIN_ASSOCIATION:smc00922;PROTEIN_CLASS:TC-2.A.40 Closed in the default model.

44. Thiamin-ABC transport (rxn05177_c0), EC 7.6.2.p
   ATP [cytosol] + H2O [cytosol] + Thiamin [extracellular space] => H+ [cytosol] + ADP [cytosol] + Phosphate [cytosol] + Thiamin [cytosol]
   Genes: smc03869 and smc03871 and (smc03870 or smc01607)
   Note: PROTEIN_ASSOCIATION:(tbpA and smc03871 and (thiP or smc01607)) Closed in the default model.

45. Urea transport via facilitate diffusion (rxn05667_c0)
   Urea [extracellular space] <=> Urea [cytosol]
   Genes: unknown gene
   Note: PROTEIN_ASSOCIATION:Unknown

46. allantoin transport in via proton symport (rxn05682_c0)
   H+ [extracellular space] + Allantoin [extracellular space] => H+ [cytosol] + Allantoin [cytosol]
   Genes: smc00922
   Note: PROTEIN_ASSOCIATION:smc00922 Closed in the default model.

47. nitrite transport in via proton symport (rxn05625_c0)
   H+ [extracellular space] + Nitrite [extracellular space] => H+ [cytosol] + Nitrite [cytosol]
   Genes: smb20436
   Note: PROTEIN_ASSOCIATION:smb20436 Closed in the default model.

48. Fe3+-ABC transport (rxn05195_c0), EC 3.6.3.30, 7.2.2.e
   ATP [cytosol] + H2O [cytosol] + fe3 [extracellular space] => H+ [cytosol] + ADP [cytosol] + Phosphate [cytosol] + fe3 [cytosol]
   Genes: smc00784 and smc00775 and unknown gene
   Note: PROTEIN_ASSOCIATION:(fbpA and fbpB and Unknown)

49. H2Ot5 (rxn05319_c0)
   H2O [cytosol] => H2O [extracellular space]
   Note: PROTEIN_ASSOCIATION:

50. CO2 transport via diffusion (rxn05467_c0)
   CO2 [extracellular space] <=> CO2 [cytosol]
   Note: PROTEIN_ASSOCIATION:

51. O2 transport via diffusion (rxn05468_c0)
   O2 [extracellular space] <=> O2 [cytosol]
   Note: PROTEIN_ASSOCIATION:

52. transport of 4-hydroxybenzyl alcohol [extraorganism-cytosol](passive) (rxn12376_e0)
   4-Hydroxy-benzylalcohol [cytosol] => 4-Hydroxy-benzylalcohol [extracellular space]
   Note: PROTEIN_ASSOCIATION:

53. 5mta transport irreversible, extracellular (rxn13799_e0)
   5-Methylthioadenosine [cytosol] => 5-Methylthioadenosine [extracellular space]
   Genes: unknown gene
   Note: PROTEIN_ASSOCIATION:Unknown

54. N2 gas transport by diffusion (rxnGFTPcpd00528)
   N2 [extracellular space] <=> N2 [cytosol]
   Note: PROTEIN_ASSOCIATION:

55. cob(I)alamine transport by diffusion (rxnGFTPcpd00635)
   Cbl [extracellular space] <=> Cbl [cytosol]
   Note: PROTEIN_ASSOCIATION:

56. Malonate transport via proton symport (rxn12569)
   2 H+ [extracellular space] + Malonate [extracellular space] => 2 H+ [cytosol] + Malonate [cytosol]
   Genes: sma0151 and sma0155 and sma0157
   Note: PROTEIN_ASSOCIATION:(sma0151 and sma0155 and sma0157) Closed in the default model.

57. choline transport via ABC system (periplasm) (rxn08212)
   ATP [cytosol] + H2O [cytosol] + Choline [extracellular space] => H+ [cytosol] + ADP [cytosol] + Phosphate [cytosol] + Choline [cytosol]
   Genes: smc02737 and smc02738 and smc02739
   Note: PROTEIN_ASSOCIATION:(opuC and opuB and opuA) Closed in the default model.

58. proline betaine transport in via ABC system (rxn05637)
   ATP [cytosol] + H2O [cytosol] + Stachydrine [extracellular space] => H+ [cytosol] + ADP [cytosol] + Phosphate [cytosol] + Stachydrine [cytosol]
   Genes: (smc00672 and smc00671 and smc00670) or (smc01642 and smc01643 and smc01644 and smc01645)
   Note: PROTEIN_ASSOCIATION:((hisX and hisW and hisV) or (smc01642 and smc01643 and smc01644 and smc01645)) Closed in the default model.

59. proline betaine transport with Na+ symport (rxnGFTP10)
   2 Na+ [extracellular space] + Stachydrine [extracellular space] => 2 Na+ [cytosol] + Stachydrine [cytosol]
   Genes: smb20333
   Note: PROTEIN_ASSOCIATION:Smc20333 Closed in the default model.

60. L-aspartate transport inout via proton symport (2 H) (rxnBLGFcpd00041_c0)
   2 H+ [extracellular space] + L-Aspartate [extracellular space] => 2 H+ [cytosol] + L-Aspartate [cytosol]
   Genes: smb20611
   Note: PROTEIN_ASSOCIATION:dctA Closed in the default model.

61. L-malate transport via proton symport (2 H) (periplasm) (rxn09269lm_c0)
   2 H+ [extracellular space] + L-Malate [extracellular space] => 2 H+ [cytosol] + L-Malate [cytosol]
   Genes: smb20611
   Note: PROTEIN_ASSOCIATION:dctA;PROTEIN_CLASS:2.A.56 Closed in the default model.

62. D-malate transport via proton symport (2 H) (periplasm) (rxn09269dm_c0)
   2 H+ [extracellular space] + D-Malate [extracellular space] => 2 H+ [cytosol] + D-Malate [cytosol]
   Genes: smb20611
   Note: PROTEIN_ASSOCIATION:dctA;PROTEIN_CLASS:2.A.56 Closed in the default model.

63. D-mannose transport via PEP:Pyr PTS (periplasm) (rxn08885_c0)
   Phosphoenolpyruvate [cytosol] + D-Mannose [extracellular space] <=> Pyruvate [cytosol] + D-mannose-6-phosphate [cytosol]
   Genes: smc02753
   Note: PROTEIN_ASSOCIATION:smc02753;PROTEIN_CLASS:2.7.1.69

64. ZN2t4 (rxn05315_c0)
   H+ [extracellular space] + K+ [extracellular space] + Zn2+ [cytosol] <=> H+ [cytosol] + K+ [cytosol] + Zn2+ [extracellular space]
   Genes: smc04167
   Note: PROTEIN_ASSOCIATION:smc04167

65. Zinc-ABC transport (rxn05150_c0), EC 3.A.1.15.-, 7.2.2.s
   ATP [cytosol] + H2O [cytosol] + Zn2+ [extracellular space] => H+ [cytosol] + ADP [cytosol] + Phosphate [cytosol] + Zn2+ [cytosol]
   Genes: smc04244 and smc04245 and smc04243
   Note: PROTEIN_ASSOCIATION:(znuC and znuA and znuB);PROTEIN_CLASS:TC-3.A.1.15 Closed in the default model.

66. LYSt3r (rxn05305_c0)
   H+ [extracellular space] + L-Lysine [cytosol] => H+ [cytosol] + L-Lysine [extracellular space]
   Genes: smc01425
   Note: PROTEIN_ASSOCIATION:smc01425 Closed in the default model.

67. L-lysine ABC transport (rxn08853), EC 3.6.3.21
   ATP [cytosol] + H2O [cytosol] + L-Lysine [extracellular space] => H+ [cytosol] + ADP [cytosol] + Phosphate [cytosol] + L-Lysine [cytosol]
   Genes: sma0104 and sma0105 and sma0106 and sma0108 and sma0110
   Note: PROTEIN_ASSOCIATION:(sma0104 and sma0105 and sma0106 and sma0108 and sma0110) Closed in the default model.

68. Manganese-ABC transport (rxn05149_c0), EC 3.6.3.35, 3.A.1.15.-, 7.2.2.c
   ATP [cytosol] + H2O [cytosol] + Mn2+ [extracellular space] => H+ [cytosol] + ADP [cytosol] + Phosphate [cytosol] + Mn2+ [cytosol]
   Genes: smc02508 and smc02507 and smc02509 and smc02506
   Note: PROTEIN_ASSOCIATION:(sitB and sitC and sitA and sitD);PROTEIN_CLASS:3.A.1.15

69. manganese (Mn+2) transport out via proton antiport (periplasm) (rxn08946)
   H+ [extracellular space] + Mn2+ [cytosol] => H+ [cytosol] + Mn2+ [extracellular space]
   Genes: smc02724
   Note: PROTEIN_ASSOCIATION:smc02724 Closed in the default model.

70. manganese transport in via proton symport (rxn05618_c0), EC 2.A.55.-.-
   H+ [extracellular space] + Mn2+ [extracellular space] => H+ [cytosol] + Mn2+ [cytosol]
   Genes: sma1115
   Note: PROTEIN_ASSOCIATION:sma1115;PROTEIN_CLASS:2.A.55 Closed in the default model.

71. D-Ribose ABC transport (rxn05160_c0), EC 3.6.3.17
   ATP [cytosol] + H2O [cytosol] + D-Ribose [extracellular space] => H+ [cytosol] + ADP [cytosol] + Phosphate [cytosol] + D-Ribose [cytosol]
   Genes: (smb20316 or smb21345 or smb20349) and (sma1421 or smb20017 or smb20507 or sma1998 or smb20855 or smb21344 or smb20718 or sma0270 or smb20351 or smb20503 or smb20673) and (smb20486 or smb20719 or smc02452 or smb20352 or sma0198 or smc02031 or sma1424 or smc03814 or sma0271 or smb20318 or smb20125 or sma1996 or smb20903 or smb20315 or smb20672 or smb20854 or smc02019 or smb20621 or smb20929 or smb21342)
   Note: PROTEIN_ASSOCIATION:((smb20316 or smb21345 or smb20349) and (sma1421 or smb20017 or araG or sma1998 or smb20855 or smb21344 or smb20718 or sma0270 or smb20351 or smb20503 or smb20673) and (smb20486 or smb20719 or smc02452 or smb20352 or sma0198 or smc02031 or sma1424 or smc03814 or sma0271 or smb20318 or smb20125 or sma1996 or smb20903 or smb20315 or smb20672 or smb20854 or smc02019 or smb20621 or smb20929 or smb21342));PROTEIN_CLASS:3.A.1.2 Closed in the default model.

72. D-ribose transport out via ABC system (rxn05644_c0), EC 3.A.1.2.-
   ATP [cytosol] + H2O [cytosol] + D-Ribose [cytosol] => H+ [cytosol] + ADP [cytosol] + Phosphate [cytosol] + D-Ribose [extracellular space]
   Genes: (smb20316 or smb21345 or smb20349) and (sma1421 or smb20017 or smb20507 or sma1998 or smb20855 or smb21344 or smb20718 or sma0270 or smb20351 or smb20503 or smb20673) and (smb20486 or smb20719 or smc02452 or smb20352 or sma0198 or smc02031 or sma1424 or smc03814 or sma0271 or smb20318 or smb20125 or sma1996 or smb20903 or smb20315 or smb20672 or smb20854 or smc02019 or smb20621 or smb20929 or smb21342)
   Note: PROTEIN_ASSOCIATION:((smb20316 or smb21345 or smb20349) and (sma1421 or smb20017 or araG or sma1998 or smb20855 or smb21344 or smb20718 or sma0270 or smb20351 or smb20503 or smb20673) and (smb20486 or smb20719 or smc02452 or smb20352 or sma0198 or smc02031 or sma1424 or smc03814 or sma0271 or smb20318 or smb20125 or sma1996 or smb20903 or smb20315 or smb20672 or smb20854 or smc02019 or smb20621 or smb20929 or smb21342));PROTEIN_CLASS:3.A.1.2 Closed in the default model.

73. arginine/ornithine antiporter (rxn10131_c0)
   Ornithine [cytosol] + L-Arginine [extracellular space] => L-Arginine [cytosol] + Ornithine [extracellular space]
   Genes: sma1667 or sma1668
   Note: PROTEIN_ASSOCIATION:(arcD1 or arcD2) Closed in the default model.

74. L-ornithine ABC transport (rxn09046), EC 3.6.3.21
   ATP [cytosol] + H2O [cytosol] + Ornithine [extracellular space] => H+ [cytosol] + ADP [cytosol] + Phosphate [cytosol] + Ornithine [cytosol]
   Genes: smc02118 and smc02119 and smc02120 and smc02121
   Note: PROTEIN_ASSOCIATION:(aapJ and aapQ and aapM and aapP) Closed in the default model.

75. Copper transport via ABC system (rxn10481_c0)
   ATP [cytosol] + H2O [cytosol] + Cu2+ [extracellular space] => H+ [cytosol] + ADP [cytosol] + Phosphate [cytosol] + Cu2+ [cytosol]
   Genes: sma0621 or sma0771 or sma1163
   Note: PROTEIN_ASSOCIATION:(fixI2 or sma0771 or sma1163) Closed in the default model.

76. Copper export via ATPase (rxn05528_c0), EC 3.6.3.-, 3.6.3.4, 3.A.3.-.-
   ATP [cytosol] + H2O [cytosol] + Cu2+ [cytosol] => H+ [cytosol] + ADP [cytosol] + Phosphate [cytosol] + Cu2+ [extracellular space]
   Genes: sma0621 or sma0771 or sma1163
   Note: PROTEIN_ASSOCIATION:(fixI2 or sma0771 or sma1163);PROTEIN_CLASS:3.A.3 Closed in the default model.

77. cobalt transport in/out via permease (no H+) (rxn10474_c0)
   Co2+ [cytosol] <=> Co2+ [extracellular space]
   Genes: smc00874 or smc00399
   Note: PROTEIN_ASSOCIATION:(corA2 or corA1)

78. Cobalt ABC transport (rxnBLTPcpd00149)
   ATP [cytosol] + H2O [cytosol] + Co2+ [extracellular space] => H+ [cytosol] + ADP [cytosol] + Phosphate [cytosol] + Co2+ [cytosol]
   Genes: smb20056 and smb20057 and smb20058
   Note: PROTEIN_ASSOCIATION:(CbtJ and CbtK and CbtL) Closed in the default model.

Genes: smc00874, smc00399, smc01261, smc03938, smc03950, smc03939, smc00300, smb20333, smc04167, smc02142, smc02144, smc02145, smc02143, smc02146, smb22024, smb21487, smb21489, smb21488, smc00188, smc02463, smc00187, smb21132, smb21130, sma2067, sma2069, smb21133, smb21131, smc01924, sma1544, smc01925, sma1538, sma1541, smc01923, sma1545, sma1535, smc01927, smc01917, sma1526, smc01919, sma1516, smc01921, smc01913, sma1532, smc01922, sma1519, sma1536, smc01926, sma1525, smc01918, smc01920, sma1523, smc01914, sma1531, sma1533, smc01912, smc01915, sma1529, smc01425, smb20611, smc02508, smc02507, smc02509, smc02506, sma1236, smb20984, smb20986, sma1328, smc00937, sma1691, smc01046, smc00873, sma1798, sma0002, sma0005, sma0007, sma0009, smc03157, smc03158, smc03159, smc02512, smb20289, smc02513, smb21370, smc00013, smc03941, smc00010, smc00009, smb20174, smb21368, smb20316, smb21345, smb20349, sma1421, smb20017, smb20507, sma1998, smb20855, smb21344, smb20718, sma0270, smb20351, smb20503, smb20673, smb20486, smb20719, smc02452, smb20352, sma0198, smc02031, sma1424, smc03814, sma0271, smb20318, smb20125, sma1996, smb20903, smb20315, smb20672, smb20854, smc02019, smb20621, smb20929, smb21342, smc02121, smc02119, smc02118, smc02120, smc00110, smc04439, sma1466, smb21146, sma1729, smc04311, smb21572, smb20410, smc00827, smc02861, smb20153, smc00233, smb21536, smb20155, smb20156, smb20157, smb20158, smc02471, smc02472, smc02473, smc02474, smb20231, smb20232, smb20233, smb20235, smc03807, smb21281, sma1717, sma2333, sma2329, sma2331, smc00964, sma1115, smc04244, smc04245, smc04243, smb21251, sma1582, smc04176, sma0630, sma0937, smc00028, sma1163, smc02224, smc00922, smc00476, smb20070, smb20436, sma1913, smc04263, sma1667, sma1668, sma0621, sma0771, sma1232, sma0657, sma1233, smc03869, smc03871, smc03870, smc01607, smc00784, smc00775, smc02724, sma0151, sma0155, sma0157, smc02737, smc02738, smc02739, smc00672, smc00671, smc00670, smc01642, smc01643, smc01644, smc01645, sma0104, sma0105, sma0106, sma0108, sma0110, smb20056, smb20057, smb20058, smc02753